One subsystem of Andres (Talon-Jost/SynCom), a genome-scale metabolic model of an organism or community that the file does not name: 33 reactions and 5 genes.

- ATP + CoA + Butyrate => PPi + H+ + AMP + Butyryl-CoA in the cytosol. Butanoate:CoA ligase (AMP-forming) (EC 6.2.1.3), encoded by gnl_DSMZ_unitig_0_quiver_consensus_3200476_3202149 or gnl_DSMZ_unitig_0_quiver_consensus_4565180_4563591 or gnl_DSMZ_unitig_0_quiver_consensus_5015478_5013751 or gnl_DSMZ_unitig_0_quiver_consensus_5258049_5256388 or gnl_DSMZ_unitig_0_quiver_consensus_5260070_5258406. KEGG R01176; MetaNetX MNXR106852.
- ATP + CoA + Palmitate => PPi + H+ + AMP + Palmitoyl-CoA in the cytosol. Palmitate:CoA ligase (AMP-forming) (EC 6.2.1.3), encoded by gnl_DSMZ_unitig_0_quiver_consensus_3200476_3202149 or gnl_DSMZ_unitig_0_quiver_consensus_4565180_4563591 or gnl_DSMZ_unitig_0_quiver_consensus_5015478_5013751 or gnl_DSMZ_unitig_0_quiver_consensus_5258049_5256388 or gnl_DSMZ_unitig_0_quiver_consensus_5260070_5258406. KEGG R01280; MetaNetX MNXR99153.
- ATP + CoA + fa1 => PPi + AMP + fa1coa in the cytosol. FACOAL140(ISO) (EC 6.2.1.3), encoded by gnl_DSMZ_unitig_0_quiver_consensus_3200476_3202149 or gnl_DSMZ_unitig_0_quiver_consensus_4565180_4563591 or gnl_DSMZ_unitig_0_quiver_consensus_5015478_5013751 or gnl_DSMZ_unitig_0_quiver_consensus_5258049_5256388 or gnl_DSMZ_unitig_0_quiver_consensus_5260070_5258406.
- ATP + CoA + fa4 => PPi + AMP + fa4coa in the cytosol. FACOAL150(anteiso) (EC 6.2.1.3), encoded by gnl_DSMZ_unitig_0_quiver_consensus_3200476_3202149 or gnl_DSMZ_unitig_0_quiver_consensus_4565180_4563591 or gnl_DSMZ_unitig_0_quiver_consensus_5015478_5013751 or gnl_DSMZ_unitig_0_quiver_consensus_5258049_5256388 or gnl_DSMZ_unitig_0_quiver_consensus_5260070_5258406.
- ATP + CoA + fa3 => PPi + AMP + fa3coa in the cytosol. FACOAL150(ISO) (EC 6.2.1.3), encoded by gnl_DSMZ_unitig_0_quiver_consensus_3200476_3202149 or gnl_DSMZ_unitig_0_quiver_consensus_4565180_4563591 or gnl_DSMZ_unitig_0_quiver_consensus_5015478_5013751 or gnl_DSMZ_unitig_0_quiver_consensus_5258049_5256388 or gnl_DSMZ_unitig_0_quiver_consensus_5260070_5258406.
- ATP + CoA + fa6 => PPi + AMP + fa6coa in the cytosol. FACOAL160(ISO) (EC 6.2.1.3), encoded by gnl_DSMZ_unitig_0_quiver_consensus_3200476_3202149 or gnl_DSMZ_unitig_0_quiver_consensus_4565180_4563591 or gnl_DSMZ_unitig_0_quiver_consensus_5015478_5013751 or gnl_DSMZ_unitig_0_quiver_consensus_5258049_5256388 or gnl_DSMZ_unitig_0_quiver_consensus_5260070_5258406.
- ATP + CoA + fa12 => PPi + AMP + fa12coa in the cytosol. FACOAL170(anteiso) (EC 6.2.1.3), encoded by gnl_DSMZ_unitig_0_quiver_consensus_3200476_3202149 or gnl_DSMZ_unitig_0_quiver_consensus_4565180_4563591 or gnl_DSMZ_unitig_0_quiver_consensus_5015478_5013751 or gnl_DSMZ_unitig_0_quiver_consensus_5258049_5256388 or gnl_DSMZ_unitig_0_quiver_consensus_5260070_5258406.
- ATP + CoA + fa11 => PPi + AMP + fa11coa in the cytosol. FACOAL170(ISO) (EC 6.2.1.3), encoded by gnl_DSMZ_unitig_0_quiver_consensus_3200476_3202149 or gnl_DSMZ_unitig_0_quiver_consensus_4565180_4563591 or gnl_DSMZ_unitig_0_quiver_consensus_5015478_5013751 or gnl_DSMZ_unitig_0_quiver_consensus_5258049_5256388 or gnl_DSMZ_unitig_0_quiver_consensus_5260070_5258406.
- ATP + CoA + Myristic acid => PPi + H+ + AMP + Myristoyl-CoA in the cytosol. acyl-coenzyme A ligase (EC 6.2.1.3), encoded by gnl_DSMZ_unitig_0_quiver_consensus_3200476_3202149 or gnl_DSMZ_unitig_0_quiver_consensus_4565180_4563591 or gnl_DSMZ_unitig_0_quiver_consensus_5015478_5013751 or gnl_DSMZ_unitig_0_quiver_consensus_5258049_5256388 or gnl_DSMZ_unitig_0_quiver_consensus_5260070_5258406.
- ATP [cytosol] + CoA [cytosol] + H+ [extracellular space] + Decanoate [extracellular space] => PPi [cytosol] + 2 H+ [cytosol] + AMP [cytosol] + Decanoyl-CoA [cytosol]. fatty-acid-CoA ligase (decanoate transport via vectoral Co-A coupling) (EC 6.2.1.3), encoded by gnl_DSMZ_unitig_0_quiver_consensus_3200476_3202149 or gnl_DSMZ_unitig_0_quiver_consensus_4565180_4563591 or gnl_DSMZ_unitig_0_quiver_consensus_5015478_5013751 or gnl_DSMZ_unitig_0_quiver_consensus_5258049_5256388 or gnl_DSMZ_unitig_0_quiver_consensus_5260070_5258406.
- ATP [cytosol] + CoA [cytosol] + H+ [extracellular space] + ddca [extracellular space] => PPi [cytosol] + 2 H+ [cytosol] + AMP [cytosol] + Lauroyl-CoA [cytosol]. fatty-acid-CoA ligase (dodecanoate transport via vectoral Co-A coupling) (EC 6.2.1.3), encoded by gnl_DSMZ_unitig_0_quiver_consensus_3200476_3202149 or gnl_DSMZ_unitig_0_quiver_consensus_4565180_4563591 or gnl_DSMZ_unitig_0_quiver_consensus_5015478_5013751 or gnl_DSMZ_unitig_0_quiver_consensus_5258049_5256388 or gnl_DSMZ_unitig_0_quiver_consensus_5260070_5258406.
- ATP [cytosol] + CoA [cytosol] + H+ [extracellular space] + Myristic acid [extracellular space] => PPi [cytosol] + 2 H+ [cytosol] + AMP [cytosol] + Myristoyl-CoA [cytosol]. fatty-acid-CoA ligase (tetradecanoate transport via vectoral Co-A coupling) (EC 6.2.1.3), encoded by gnl_DSMZ_unitig_0_quiver_consensus_3200476_3202149 or gnl_DSMZ_unitig_0_quiver_consensus_4565180_4563591 or gnl_DSMZ_unitig_0_quiver_consensus_5015478_5013751 or gnl_DSMZ_unitig_0_quiver_consensus_5258049_5256388 or gnl_DSMZ_unitig_0_quiver_consensus_5260070_5258406.
- ATP [cytosol] + CoA [cytosol] + H+ [extracellular space] + tetradecenoate [extracellular space] => PPi [cytosol] + H+ [cytosol] + AMP [cytosol] + Tetradecenoyl-CoA [cytosol]. fatty-acid-CoA ligase (tetradecenoate transport via vectoral Co-A coupling) (EC 6.2.1.3), encoded by gnl_DSMZ_unitig_0_quiver_consensus_3200476_3202149 or gnl_DSMZ_unitig_0_quiver_consensus_4565180_4563591 or gnl_DSMZ_unitig_0_quiver_consensus_5015478_5013751 or gnl_DSMZ_unitig_0_quiver_consensus_5258049_5256388 or gnl_DSMZ_unitig_0_quiver_consensus_5260070_5258406.
- ATP [cytosol] + CoA [cytosol] + H+ [extracellular space] + Palmitate [extracellular space] => PPi [cytosol] + 2 H+ [cytosol] + AMP [cytosol] + Palmitoyl-CoA [cytosol]. fatty-acid-CoA ligase (hexadecanoate transport via vectoral Co-A coupling) (EC 6.2.1.3), encoded by gnl_DSMZ_unitig_0_quiver_consensus_3200476_3202149 or gnl_DSMZ_unitig_0_quiver_consensus_4565180_4563591 or gnl_DSMZ_unitig_0_quiver_consensus_5015478_5013751 or gnl_DSMZ_unitig_0_quiver_consensus_5258049_5256388 or gnl_DSMZ_unitig_0_quiver_consensus_5260070_5258406.
- ATP [cytosol] + CoA [cytosol] + H+ [extracellular space] + hexadecenoate [extracellular space] => PPi [cytosol] + H+ [cytosol] + AMP [cytosol] + Hexadecenoyl-CoA [cytosol]. fatty-acid-CoA ligase (hexadecenoate transport via vectoral Co-A coupling) (EC 6.2.1.3), encoded by gnl_DSMZ_unitig_0_quiver_consensus_3200476_3202149 or gnl_DSMZ_unitig_0_quiver_consensus_4565180_4563591 or gnl_DSMZ_unitig_0_quiver_consensus_5015478_5013751 or gnl_DSMZ_unitig_0_quiver_consensus_5258049_5256388 or gnl_DSMZ_unitig_0_quiver_consensus_5260070_5258406.
- ATP [cytosol] + CoA [cytosol] + H+ [extracellular space] + ocdca [extracellular space] => PPi [cytosol] + 2 H+ [cytosol] + AMP [cytosol] + strcoa [cytosol]. fatty-acid-CoA ligase (octadecanoate transport via vectoral Co-A coupling) (EC 6.2.1.3), encoded by gnl_DSMZ_unitig_0_quiver_consensus_3200476_3202149 or gnl_DSMZ_unitig_0_quiver_consensus_4565180_4563591 or gnl_DSMZ_unitig_0_quiver_consensus_5015478_5013751 or gnl_DSMZ_unitig_0_quiver_consensus_5258049_5256388 or gnl_DSMZ_unitig_0_quiver_consensus_5260070_5258406.
- ATP [cytosol] + CoA [cytosol] + H+ [extracellular space] + octadecenoate [extracellular space] => PPi [cytosol] + H+ [cytosol] + AMP [cytosol] + Octadecenoyl-CoA [cytosol]. fatty-acid-CoA ligase (octadecenoate transport via vectoral Co-A coupling) (EC 6.2.1.3), encoded by gnl_DSMZ_unitig_0_quiver_consensus_3200476_3202149 or gnl_DSMZ_unitig_0_quiver_consensus_4565180_4563591 or gnl_DSMZ_unitig_0_quiver_consensus_5015478_5013751 or gnl_DSMZ_unitig_0_quiver_consensus_5258049_5256388 or gnl_DSMZ_unitig_0_quiver_consensus_5260070_5258406.
- ATP [cytosol] + CoA [cytosol] + H+ [extracellular space] + Hexanoate [extracellular space] => PPi [cytosol] + 2 H+ [cytosol] + AMP [cytosol] + Hexanoyl-CoA [cytosol]. fatty-acid-CoA ligase (hexanoate transport via vectoral Co-A coupling) (EC 6.2.1.3), encoded by gnl_DSMZ_unitig_0_quiver_consensus_3200476_3202149 or gnl_DSMZ_unitig_0_quiver_consensus_4565180_4563591 or gnl_DSMZ_unitig_0_quiver_consensus_5015478_5013751 or gnl_DSMZ_unitig_0_quiver_consensus_5258049_5256388 or gnl_DSMZ_unitig_0_quiver_consensus_5260070_5258406.
- ATP [cytosol] + CoA [cytosol] + H+ [extracellular space] + octanoate [extracellular space] => PPi [cytosol] + 2 H+ [cytosol] + AMP [cytosol] + Octanoyl-CoA [cytosol]. fatty-acid-CoA ligase (octanoate transport via vectoral Co-A coupling) (EC 6.2.1.3), encoded by gnl_DSMZ_unitig_0_quiver_consensus_3200476_3202149 or gnl_DSMZ_unitig_0_quiver_consensus_4565180_4563591 or gnl_DSMZ_unitig_0_quiver_consensus_5015478_5013751 or gnl_DSMZ_unitig_0_quiver_consensus_5258049_5256388 or gnl_DSMZ_unitig_0_quiver_consensus_5260070_5258406.
- ATP + CoA + octanoate => PPi + H+ + AMP + Octanoyl-CoA in the cytosol. octanoyl-CoA ligase (EC 6.2.1.3), encoded by gnl_DSMZ_unitig_0_quiver_consensus_3200476_3202149 or gnl_DSMZ_unitig_0_quiver_consensus_4565180_4563591 or gnl_DSMZ_unitig_0_quiver_consensus_5015478_5013751 or gnl_DSMZ_unitig_0_quiver_consensus_5258049_5256388 or gnl_DSMZ_unitig_0_quiver_consensus_5260070_5258406. MetaNetX MNXR99205.
- ATP + CoA + octadecynoate => PPi + AMP + Octadecynoyl-CoA in the cytosol. fatty-acid--CoA ligase (octadecynoate) (EC 6.2.1.3), encoded by gnl_DSMZ_unitig_0_quiver_consensus_3200476_3202149 or gnl_DSMZ_unitig_0_quiver_consensus_4565180_4563591 or gnl_DSMZ_unitig_0_quiver_consensus_5015478_5013751 or gnl_DSMZ_unitig_0_quiver_consensus_5258049_5256388 or gnl_DSMZ_unitig_0_quiver_consensus_5260070_5258406.
- ATP + CoA + ocdca => PPi + H+ + AMP + strcoa in the cytosol. acyl-coenzyme A ligase (EC 6.2.1.3), encoded by gnl_DSMZ_unitig_0_quiver_consensus_3200476_3202149 or gnl_DSMZ_unitig_0_quiver_consensus_4565180_4563591 or gnl_DSMZ_unitig_0_quiver_consensus_5015478_5013751 or gnl_DSMZ_unitig_0_quiver_consensus_5258049_5256388 or gnl_DSMZ_unitig_0_quiver_consensus_5260070_5258406. MetaNetX MNXR99164.
- ATP + CoA + ddca => PPi + H+ + AMP + Lauroyl-CoA in the cytosol. acyl-coenzyme A ligase (EC 6.2.1.3), encoded by gnl_DSMZ_unitig_0_quiver_consensus_3200476_3202149 or gnl_DSMZ_unitig_0_quiver_consensus_4565180_4563591 or gnl_DSMZ_unitig_0_quiver_consensus_5015478_5013751 or gnl_DSMZ_unitig_0_quiver_consensus_5258049_5256388 or gnl_DSMZ_unitig_0_quiver_consensus_5260070_5258406. MetaNetX MNXR120051.
- ATP + CoA + Decanoate => PPi + H+ + AMP + Decanoyl-CoA in the cytosol. fatty-acid--CoA ligase (decanoate), peroxisomal (EC 6.2.1.3), encoded by gnl_DSMZ_unitig_0_quiver_consensus_3200476_3202149 or gnl_DSMZ_unitig_0_quiver_consensus_4565180_4563591 or gnl_DSMZ_unitig_0_quiver_consensus_5015478_5013751 or gnl_DSMZ_unitig_0_quiver_consensus_5258049_5256388 or gnl_DSMZ_unitig_0_quiver_consensus_5260070_5258406. MetaNetX MNXR118203.
- ATP + CoA + Fatty acid (Iso-C16:1) <=> PPi + H+ + AMP + Iso-C16:1 CoA in the cytosol. fatty-acid--CoA ligase (Iso-C16:1) (EC 6.2.1.3), encoded by gnl_DSMZ_unitig_0_quiver_consensus_3200476_3202149 or gnl_DSMZ_unitig_0_quiver_consensus_4565180_4563591 or gnl_DSMZ_unitig_0_quiver_consensus_5015478_5013751 or gnl_DSMZ_unitig_0_quiver_consensus_5258049_5256388 or gnl_DSMZ_unitig_0_quiver_consensus_5260070_5258406.
- ATP + CoA + Fatty acid (Anteiso-C17:1) <=> PPi + H+ + AMP + Anteiso-C17:1 CoA in the cytosol. fatty-acid--CoA ligase (anteiso-C17:1) (EC 6.2.1.3), encoded by gnl_DSMZ_unitig_0_quiver_consensus_3200476_3202149 or gnl_DSMZ_unitig_0_quiver_consensus_4565180_4563591 or gnl_DSMZ_unitig_0_quiver_consensus_5015478_5013751 or gnl_DSMZ_unitig_0_quiver_consensus_5258049_5256388 or gnl_DSMZ_unitig_0_quiver_consensus_5260070_5258406.
- ATP + CoA + Fatty acid (Iso-C17:1) <=> PPi + H+ + AMP + Iso-C17:1 CoA in the cytosol. fatty-acid--CoA ligase (Iso-C17:1) (EC 6.2.1.3), encoded by gnl_DSMZ_unitig_0_quiver_consensus_3200476_3202149 or gnl_DSMZ_unitig_0_quiver_consensus_4565180_4563591 or gnl_DSMZ_unitig_0_quiver_consensus_5015478_5013751 or gnl_DSMZ_unitig_0_quiver_consensus_5258049_5256388 or gnl_DSMZ_unitig_0_quiver_consensus_5260070_5258406.
- ATP + CoA + fa1 => PPi + AMP + Iso-C14:0 CoA in the cytosol. fatty-acid--CoA ligase (Iso-C14:0) (EC 6.2.1.3), encoded by gnl_DSMZ_unitig_0_quiver_consensus_3200476_3202149 or gnl_DSMZ_unitig_0_quiver_consensus_4565180_4563591 or gnl_DSMZ_unitig_0_quiver_consensus_5015478_5013751 or gnl_DSMZ_unitig_0_quiver_consensus_5258049_5256388 or gnl_DSMZ_unitig_0_quiver_consensus_5260070_5258406.
- ATP + CoA + fa4 => PPi + AMP + Anteiso-C15:0 CoA in the cytosol. fatty-acid--CoA ligase (anteiso-C15:0) (EC 6.2.1.3), encoded by gnl_DSMZ_unitig_0_quiver_consensus_3200476_3202149 or gnl_DSMZ_unitig_0_quiver_consensus_4565180_4563591 or gnl_DSMZ_unitig_0_quiver_consensus_5015478_5013751 or gnl_DSMZ_unitig_0_quiver_consensus_5258049_5256388 or gnl_DSMZ_unitig_0_quiver_consensus_5260070_5258406.
- ATP + CoA + fa3 => PPi + AMP + Iso-C15:0 CoA in the cytosol. fatty-acid--CoA ligase (Iso-C15:0) (EC 6.2.1.3), encoded by gnl_DSMZ_unitig_0_quiver_consensus_3200476_3202149 or gnl_DSMZ_unitig_0_quiver_consensus_4565180_4563591 or gnl_DSMZ_unitig_0_quiver_consensus_5015478_5013751 or gnl_DSMZ_unitig_0_quiver_consensus_5258049_5256388 or gnl_DSMZ_unitig_0_quiver_consensus_5260070_5258406.
- ATP + CoA + fa6 => PPi + AMP + Iso-C16:0 CoA in the cytosol. fatty-acid--CoA ligase (Iso-C16:0) (EC 6.2.1.3), encoded by gnl_DSMZ_unitig_0_quiver_consensus_3200476_3202149 or gnl_DSMZ_unitig_0_quiver_consensus_4565180_4563591 or gnl_DSMZ_unitig_0_quiver_consensus_5015478_5013751 or gnl_DSMZ_unitig_0_quiver_consensus_5258049_5256388 or gnl_DSMZ_unitig_0_quiver_consensus_5260070_5258406.
- ATP + CoA + fa11 => PPi + AMP + Iso-C17:0 CoA in the cytosol. fatty-acid--CoA ligase (Iso-C17:0) (EC 6.2.1.3), encoded by gnl_DSMZ_unitig_0_quiver_consensus_3200476_3202149 or gnl_DSMZ_unitig_0_quiver_consensus_4565180_4563591 or gnl_DSMZ_unitig_0_quiver_consensus_5015478_5013751 or gnl_DSMZ_unitig_0_quiver_consensus_5258049_5256388 or gnl_DSMZ_unitig_0_quiver_consensus_5260070_5258406.
- ATP + CoA + Oleate => PPi + H+ + AMP + cis-octadec-9-enoyl-coa in the cytosol. acyl coa transferase (c18:1(c9)) (EC 6.2.1.3), encoded by gnl_DSMZ_unitig_0_quiver_consensus_3200476_3202149 or gnl_DSMZ_unitig_0_quiver_consensus_4565180_4563591 or gnl_DSMZ_unitig_0_quiver_consensus_5015478_5013751 or gnl_DSMZ_unitig_0_quiver_consensus_5258049_5256388 or gnl_DSMZ_unitig_0_quiver_consensus_5260070_5258406. MetaNetX MNXR122919.

Genes: gnl_DSMZ_unitig_0_quiver_consensus_3200476_3202149, gnl_DSMZ_unitig_0_quiver_consensus_4565180_4563591, gnl_DSMZ_unitig_0_quiver_consensus_5015478_5013751, gnl_DSMZ_unitig_0_quiver_consensus_5258049_5256388, gnl_DSMZ_unitig_0_quiver_consensus_5260070_5258406

Subsystem: phosphatidylcholine acyl editing